One subsystem of Lactobacillus paracasei strain FAM18149 (Tjmoutinho/Lactobacillus), a genome-scale metabolic model of Lacticaseibacillus paracasei: 14 reactions and 3 genes.
The model file names no subsystems; reactions are grouped by the subsystem or pathway that their identifiers have in BiGG, VMH, KEGG or MetaCyc, so a group may be only a fragment of its pathway.

1. L-Glutamate:tRNA(Glu) ligase (AMP-forming), EC 6.1.1.17, 6.1.1.24
   ATP + L-Glutamate + tRNA-Glu → PPi + AMP + H+ + L-Glutamyl-tRNA-Glu  (cytosol)
   Genes: 1597_._136_._peg_._2022

2. Coproporphyrinogen:oxygen oxidoreductase(decarboxylating), EC 1.3.3.3
   O2 + 2 H+ + CoproporphyrinogenIII ⇌ 2 H2O + 2 CO2 + ProtoporphyrinogenIX  (cytosol)
   Genes: 1597_._136_._peg_._1271

3. protoheme ferro-lyase (protoporphyrin-forming), EC 4.99.1.1
   Protoporphyrin + Fe2+ ⇌ Heme + 2 H+  (cytosol)
   Genes: 1597_._136_._peg_._1675

4. Protoporphyrinogen-IX:oxygen oxidoreductase, EC 1.3.3.4
   6 H2O + 2 Protoporphyrin → 3 O2 + 2 ProtoporphyrinogenIX  (cytosol)

5. Nicotinate-nucleotide:dimethylbenzimidazole phospho-D-ribosyltransferase, EC 2.4.2.21
   Nicotinate ribonucleotide + Dimethylbenzimidazole → H+ + Niacin + alpha-Ribazole 5'-phosphate  (cytosol)

6. alpha-ribazole 5-phosphate phosphatase, EC 3.1.3.73
   H2O + alpha-Ribazole 5'-phosphate → Phosphate + alpha-Ribazole  (cytosol)

7. Adenosylcobalamin 5'-phosphate synthase, EC 2.7.8.26
   alpha-Ribazole + Adenosylcobinamide-GDP → H+ + GMP + Calomide  (cytosol)

8. Uroporphyrinogen-III carboxy-lyase, EC 4.1.1.37
   4 CO2 + CoproporphyrinogenIII → 4 H+ + UroporphyrinogenIII  (cytosol)

9. S-Adenosyl-L-methionine:uroporphyrin-III C-methyltransferase, EC 2.1.1.107
   2 S-Adenosyl-L-methionine + UroporphyrinogenIII → 2 S-Adenosyl-homocysteine + H+ + Precorrin 2  (cytosol)

10. S-Adenosyl-L-methionine:uroporphyrin-III C-methyltransferase, EC 1.3.1.76
   NAD + Precorrin 2 → NADH + 2 H+ + Sirohydrochlorin  (cytosol)

11. S-Adenosyl-L-methionine:uroporphyrin-III C-methyltransferase, EC 4.99.1.4
   Sirohydrochlorin + Fe2+ → 2 H+ + Siroheme  (cytosol)

12. ATP:cobinamide Cobeta-adenosyltransferase, EC 2.5.1.17
   ATP + H+ + Cobinamide → Triphosphate + Adenosyl cobinamide  (cytosol)

13. Adenosyl cobinamide kinase, EC 2.7.1.156
   ATP + Adenosyl cobinamide → ADP + H+ + Adenosyl cobinamide phosphate  (cytosol)

14. Adenosyl cobinamide phosphate guanyltransferase, EC 2.7.7.62
   GTP + Adenosyl cobinamide phosphate → PPi + H+ + Adenosylcobinamide-GDP  (cytosol)

Subsystem: Porphyrin and chlorophyll metabolism